One subsystem of Rickettsia_prowazekii_str._Madrid_E_SEED_model (yw595/SEED), a genome-scale metabolic model of Rickettsia prowazekii str. Madrid E: 9 reactions and 4 genes.
The model file names no subsystems; reactions are grouped by the subsystem or pathway that their identifiers have in BiGG, VMH, KEGG or MetaCyc, so a group may be only a fragment of its pathway.

reaction | equation | compartment | EC | gene rule | PMID
Ribonucleotide reductase: GDP | GDP + trdrd => H2O + dGDP + trdox | cytosol | 1.17.4.1 | peg.492 and peg.493 | -
ATP:nucleoside-diphosphate phosphatransferase | ATP + dGDP <=> ADP + dGTP | cytosol | 2.7.4.6 | peg.53 | -
Ribonucleotide reductase: ADP | ADP + trdrd => H2O + dADP + trdox | cytosol | 1.17.4.1 | peg.492 and peg.493 | -
ATP:nucleoside-diphosphate phosphatransferase | ATP + dADP <=> ADP + dATP | cytosol | 2.7.4.6 | peg.53 | -
ATP phosphohydrolase (protein-secreting) | H2O + ATP => ADP + Phosphate + H+ | cytosol | 3.6.1.3 | none (spontaneous) | -
rxn04457 | H+ + 5-Hydroxy-2-oxo-4-ureido-2,5-dihydro-1H-imidazole-5-carboxylate => CO2 + (R)-Allantoin | cytosol | - | none (spontaneous) | -
rxn04456 | H+ + 5-Hydroxy-2-oxo-4-ureido-2,5-dihydro-1H-imidazole-5-carboxylate => CO2 + Allantoin | cytosol | 4.1.1.- | none (spontaneous) | -
ATP:adenosine 5'-phosphotransferase | ATP + Adenosine <=> ADP + AMP | cytosol | 2.7.1.74 | GAPFILLING | -
ATP:inosine 5'-phosphotransferase | ATP + Guanosine <=> ADP + GMP | cytosol | 2.7.1.73 | GAPFILLING | -

Genes: peg.492, peg.493, peg.53, GAPFILLING

Subsystem: Purine metabolism